One subsystem of 1419876.0 (lanl/friendlyNets), a genome-scale metabolic model of Blastomonas sp. CACIA14H2: 13 reactions and 16 genes.
The model file names no subsystems; reactions are grouped by the subsystem or pathway that their identifiers have in BiGG, VMH, KEGG or MetaCyc, so a group may be only a fragment of its pathway.

1. (R)-Glycerate:NAD+ oxidoreductase, EC 1.1.1.60
   Glycerate + NAD ⇌ Tartronate semialdehyde + NADH + H+  (cytosol)
   Genes: ESZ85850.1

2. hydroxypyruvate aldose-ketose-isomerase, EC 5.3.1.22
   Hydroxypyruvate ⇌ Tartronate semialdehyde  (cytosol)
   Genes: ESZ88083.1 or ESZ89073.1

3. (R)-Glycerate:NADP+ oxidoreductase, EC 1.1.1.60
   NADP + Glycerate ⇌ NADPH + H+ + Tartronate semialdehyde  (cytosol)
   Genes: ESZ85850.1

4. isocitrate glyoxylate-lyase (succinate-forming), EC 4.1.3.1
   Isocitrate ⇌ Glyoxalate + Succinate  (cytosol)
   Genes: ESZ86290.1

5. Glycolate:NADP+ oxidoreductase, EC 1.1.1.26, 1.1.1.79
   Glycolate + NADP ⇌ NADPH + Glyoxalate + H+  (cytosol)
   Genes: ESZ88009.1 or ESZ88009.1

6. Glycolate:NAD+ oxidoreductase, EC 1.1.1.26, 1.1.1.29, 1.1.99.14
   NAD + Glycolate ⇌ NADH + Glyoxalate + H+  (cytosol)
   Genes: ESZ88009.1

7. 4-hydroxy-2-oxoglutarate glyoxylate-lyase (pyruvate-forming), EC 4.1.3.16, 4.1.3.42
   4-Hydroxy-2-oxoglutarate ⇌ Pyruvate + Glyoxalate  (cytosol)
   Genes: ESZ87159.1 and ESZ87159.1

8. (R)-3-Hydroxybutanoyl-CoA:NADP+ oxidoreductase, EC 1.1.1.36
   (R)-3-Hydroxybutanoyl-CoA + NADP ⇌ NADPH + H+ + Acetoacetyl-CoA  (cytosol)
   Genes: ESZ86236.1

9. hydrogen-peroxide:hydrogen-peroxide oxidoreductase, EC 1.11.1.21, 1.11.1.6
   2 H2O + O2 → 2 H2O2  (cytosol)
   Genes: ESZ87501.1 or ESZ86110.1 or ESZ86123.1

10. 10-Formyltetrahydrofolate amidohydrolase, EC 3.5.1.10
   H2O + 10-Formyltetrahydrofolate → Formate + H+ + Tetrahydrofolate  (cytosol)
   Genes: ESZ87563.1

11. Formate:NAD+ oxidoreductase, EC 1.17.1.9, 1.2.1.2
   NAD + Formate → NADH + CO2  (cytosol)
   Genes: ESZ88435.1

12. 2-Phosphoglycolate phosphohydrolase, EC 3.1.3.18
   2-Phosphoglycolate + H2O → Phosphate + Glycolate  (cytosol)
   Genes: ESZ86589.1 or ESZ88854.1

13. Glycolate:oxygen 2-oxidoreductase, EC 1.1.3.15
   O2 + Glycolate → H2O2 + Glyoxalate  (cytosol)
   Genes: ESZ87812.1 or ESZ87803.1

Genes: ESZ85850.1, ESZ86290.1, ESZ88009.1, ESZ88083.1, ESZ89073.1, ESZ86236.1, ESZ87501.1, ESZ86110.1, ESZ86123.1, ESZ87812.1, ESZ87803.1, ESZ87159.1, ESZ87563.1, ESZ88435.1, ESZ86589.1, ESZ88854.1

Subsystem: Glyoxylate and dicarboxylate metabolism